One subsystem of SRR9219985.asm1 (Gibbons-Lab/2021_microbiome_course_data), a genome-scale metabolic model of an organism or community that the file does not name: 18 reactions and 31 genes.
The model file names no subsystems; reactions are grouped by the subsystem or pathway that their identifiers have in BiGG, VMH, KEGG or MetaCyc, so a group may be only a fragment of its pathway.

1. Aminopropanol dehydrogenase reversible, EC 1.1.1.75, 2.3.1.37
   Aminoacetone + H+ + NADH <=> 1-Aminopropan-2-ol + NAD+  (cytosol)
   Genes: k141_109_84
   Rhea 16517, 16518; KEGG R03759; MetaNetX MNXR95894

2. Aspartate kinase, EC 2.7.2.4
   L-Aspartate + ATP <=> 4-Phospho-L-aspartate + ADP  (cytosol)
   Genes: k141_109_74 or k141_149_116 or k141_83_2
   Rhea 23776, 23777; KEGG R00480; MetaNetX MNXR96085

3. Aspartate-semialdehyde dehydrogenase, EC 1.2.1.11
   L-Aspartate 4-semialdehyde + NADP+ + Phosphate <=> 4-Phospho-L-aspartate + H+ + NADPH  (cytosol)
   Genes: k141_144_95 or k141_42_74
   Rhea 24284, 24285; KEGG R02291; MetaNetX MNXR96039

4. L-allo-threonine dehydrogenase, EC 1.1.1.381
   L-Allo-threonine + NADP+ <=> L-2-Amino-3-oxobutanoate + H+ + NADPH  (cytosol)
   Genes: k141_163_23
   Rhea 30055, 30056; KEGG R10851; MetaNetX MNXR96121

5. Homoserine dehydrogenase (NADPH), EC 1.1.1.3
   L-Homoserine + NADP+ <=> L-Aspartate 4-semialdehyde + H+ + NADPH  (cytosol)
   Genes: k141_109_74 or k141_149_116
   Rhea 15761, 15762; KEGG R01775; MetaNetX MNXR100734

6. Dihydrodipicolinate synthase
   L-Aspartate 4-semialdehyde + Pyruvate => 2,3-Dihydrodipicolinate + 2 H2O + H+  (cytosol)
   Genes: k141_70_33
   Rhea 14845, 14846; MetaNetX MNXR125801

7. Dihydrodipicolinate reductase (NADPH), EC 1.3.1.26
   2,3-Dihydrodipicolinate + H+ + NADPH => NADP+ + 2,3,4,5-Tetrahydrodipicolinate  (cytosol)
   Genes: k141_149_147
   MetaNetX MNXR134418

8. Tetrahydrodipicolinate succinylase, EC 2.3.1.117
   H2O + Succinyl-CoA + 2,3,4,5-Tetrahydrodipicolinate => CoA + N-Succinyl-2-L-amino-6-oxoheptanedioate  (cytosol)
   Genes: k141_268_30 or k141_48_34
   Rhea 17325, 17326; KEGG R04365; MetaNetX MNXR104806

9. Succinyldiaminopimelate transaminase, EC 2.6.1.17
   2-Oxoglutarate + N-Succinyl-LL-2,6-diaminoheptanedioate <=> L-Glutamate + N-Succinyl-2-L-amino-6-oxoheptanedioate  (cytosol)
   Genes: k141_12_58 or k141_144_23 or k141_210_134 or k141_251_48 or k141_37_14 or k141_57_24 or k141_65_2
   Rhea 11960, 11961; KEGG R04475; MetaNetX MNXR104301

10. Homoserine kinase, EC 2.7.1.39
   ATP + L-Homoserine => ADP + H+ + O-Phospho-L-homoserine  (cytosol)
   Genes: k141_149_117
   Rhea 13985, 13986; KEGG R01771; MetaNetX MNXR100737

11. Threonine synthase, EC 4.2.3.1
   H2O + O-Phospho-L-homoserine => Phosphate + L-Threonine  (cytosol)
   Genes: k141_149_118
   Rhea 10840, 10841; KEGG R01466; MetaNetX MNXR104846

12. Threonine aldolase, EC 4.1.2.48, 4.1.2.5
   L-Threonine => Acetaldehyde + Glycine  (cytosol)
   Genes: k141_260_48 or k141_269_103
   Rhea 19625, 19626; KEGG R00751; MetaNetX MNXR104833

13. Phospho-L-threonine phosphatase (periplasmic), EC 3.1.3
   H2O + L-Threonine O-3-phosphate => Phosphate + L-Threonine  (periplasm)
   Genes: k141_132_73 or k141_83_32
   Rhea 30579, 30580; MetaNetX MNXR103332

14. Succinyl-diaminopimelate desuccinylase, EC 3.5.1.18
   H2O + N-Succinyl-LL-2,6-diaminoheptanedioate => LL-2,6-Diaminoheptanedioate + Succinate  (cytosol)
   Genes: k141_70_41 or k141_71_89
   Rhea 22608, 22609; KEGG R02734; MetaNetX MNXR104300

15. Diaminopimelate epimerase, EC 5.1.1.7
   LL-2,6-Diaminoheptanedioate <=> Meso-2,6-Diaminoheptanedioate  (cytosol)
   Genes: k141_125_45
   Rhea 15393, 15394; KEGG R02735; MetaNetX MNXR97143

16. Diaminopimelate decarboxylase, EC 4.1.1.20
   Meso-2,6-Diaminoheptanedioate + H+ => CO2 + L-Lysine  (cytosol)
   Genes: k141_189_29
   Rhea 15101, 15102; KEGG R00451; MetaNetX MNXR97141

17. Lysine decarboxylase, EC 4.1.1.18
   H+ + L-Lysine => 1,5-Diaminopentane + CO2  (cytosol)
   Genes: k141_215_4 or k141_268_51 or k141_49_13
   Rhea 22352, 22353; KEGG R00462; MetaNetX MNXR101256

18. L-allo-Threonine Aldolase
   L-Allo-threonine => Acetaldehyde + Glycine  (cytosol)
   Genes: k141_260_48 or k141_269_103

Genes: k141_109_84, k141_144_95, k141_42_74, k141_109_74, k141_149_116, k141_83_2, k141_163_23, k141_189_29, k141_125_45, k141_149_147, k141_70_33, k141_149_117, k141_215_4, k141_268_51, k141_49_13, k141_132_73, k141_83_32, k141_70_41, k141_71_89, k141_12_58, k141_144_23, k141_210_134, k141_251_48, k141_37_14, k141_57_24, k141_65_2, k141_268_30, k141_48_34, k141_260_48, k141_269_103, k141_149_118

Subsystem: Threonine and Lysine Metabolism